testcomputeFluxSplitsData (opencobra/cobratoolbox): Transport, mitochondrial
Organism: Homo sapiens
91 reactions and 40 genes.

- 10-Formyltetrahydrofolate [cytosol] <-> 10-Formyltetrahydrofolate [mitochondrion]. 10-Formyltetrahydrofolate Mitochondrial Transport via Diffusion, no gene assigned.
- 11-Deoxycorticosterone [cytosol] <-> 11-Deoxycorticosterone [mitochondrion]. 11-Deoxycorticosterone Intracellular Transport, no gene assigned.
- (24R)-24,25-Dihydroxycalciol [mitochondrion] -> (24R)-24,25-Dihydroxycalciol [cytosol]. 24, 25-Dihydroxyvitamin D3 Transport from Mitochondria, no gene assigned.
- Calcidiol [cytosol] -> Calcidiol [mitochondrion]. 25-Hydroxyvitamin D3 Transport in Mitochondria, no gene assigned.
- (S)-3-Aminoisobutyric Acid [mitochondrion] -> (S)-3-Aminoisobutyric Acid [cytosol]. 3-Amino-Isobutyrate Transport, Mitochondrial, encoded by ABAT or ABAT.
- H+ [cytosol] + 3-Methyl-2-Oxobutanoate [cytosol] -> H+ [mitochondrion] + 3-Methyl-2-Oxobutanoate [mitochondrion]. 3-Methyl-2-Oxobutanoate Mitochondrial Transport via Proton Symport, no gene assigned. PMID 8428987.
- 4-Aminobutanoate [cytosol] <-> 4-Aminobutanoate [mitochondrion]. 4-Aminobutanoate Mitochondrial Transport via Diffusion, no gene assigned. PMID 10407778.
- 4-Methylpentanal [cytosol] <-> 4-Methylpentanal [mitochondrion]. 4-Methylpentanal Transport, Mitochondrial, no gene assigned. PMID 8428987.
- H+ [cytosol] + Acetoacetate [cytosol] <-> H+ [mitochondrion] + Acetoacetate [mitochondrion]. Acetoacetate Mitochondrial Transport via H+ Symport, encoded by SLC16A1. PMID 28726, 627555. IT, TDV changed name from "tm2" to "t2m" - NCD
- H+ [cytosol] + Acetate [cytosol] <-> H+ [mitochondrion] + Acetate [mitochondrion]. Acetate Mitochondrial Transport via Proton Symport, no gene assigned. PMID 10198029, 15755952.
- 2-Oxoglutarate [mitochondrion] + (S)-Malate [cytosol] <-> 2-Oxoglutarate [cytosol] + (S)-Malate [mitochondrion]. Alpha-Ketoglutarate/Malate Transporter, encoded by SLC25A11 or SLC25A10. PMID 14598172.
- Sulfite [mitochondrion] + (S)-Malate [cytosol] <-> Sulfite [cytosol] + (S)-Malate [mitochondrion]. Malate:Sulfite Antiport, Mitochondrial, encoded by SLC25A10. PMID 14598172, 4441366.
- (S)-Malate [cytosol] + Cis-Aconitate [mitochondrion] <-> (S)-Malate [mitochondrion] + Cis-Aconitate [cytosol]. Mitochondrial Carrier (Mc) Tcdb:2.A.29.7.2, encoded by SLC25A1. PMID 14598172, 16919238, 17173541, 18406340, 8132483.
- Succinate [cytosol] + Cis-Aconitate [mitochondrion] <-> Succinate [mitochondrion] + Cis-Aconitate [cytosol]. Mitochondrial Carrier (Mc) Tcdb:2.A.29.7.2, encoded by SLC25A1. PMID 14598172, 16919238, 17173541, 18406340, 8132483.
- S-Adenosyl-L-Methionine [cytosol] + S-Adenosyl-L-Homocysteine [mitochondrion] <-> S-Adenosyl-L-Homocysteine [cytosol] + S-Adenosyl-L-Methionine [mitochondrion]. S-Adenosyl-L-Methionine Reversible Transport, Mitochondrial, encoded by SLC25A26 or SLC25A26 or SLC25A26. PMID 14674884. Added by RS/TV (6/17/05)
- H+ [mitochondrion] + L-Arginine [cytosol] <-> H+ [cytosol] + L-Arginine [mitochondrion]. Arginine Mitochondrial Transport via Ornithine Carrier, encoded by SLC25A2 or SLC25A15. PMID 14598172.
- L-Asparagine [cytosol] -> L-Asparagine [mitochondrion]. L-Asparagine Transport, Mitochondrial, no gene assigned. PMID 2564390, 2886907.
- ADP [cytosol] + ATP [mitochondrion] -> ATP [cytosol] + ADP [mitochondrion]. ADP/ATP Transporter, Mitochondrial (EC 3.6.3.14), encoded by SLC25A4 or SLC25A6 or SLC25A5. PMID 14598172.
- Beta-Alanine [cytosol] <-> Beta-Alanine [mitochondrion]. Beta-Alanine Reversible Mitochondrial Transport (Diffusion), no gene assigned. PMID 15304357.
- H+ [cytosol] + (R)-3-Hydroxybutyrate [cytosol] <-> H+ [mitochondrion] + (R)-3-Hydroxybutyrate [mitochondrion]. (R)-3-Hydroxybutanoate Mitochondrial Transport via H+ Symport, no gene assigned. PMID 3427918.
- Choline [cytosol] <-> Choline [mitochondrion]. Choline Transport via Diffusion (Cytosol to Mitochondria), no gene assigned. PMID 10984. rev by uniprot NJ
- Cholesterol [lysosome] <-> Cholesterol [mitochondrion]. Cholesterol Intracellular Transport, encoded by STARD3. PMID 12070139, 12370263, 12770731. specific mechanism not known, proton dependence for trans-mit transport has been suggested, however directionality and stoichiometry has not yet been elucidated. see PMID: 12770731 and others NJ. NS: transport from lysozyme to mitochondria?
- Cholesterol [cytosol] <-> Cholesterol [mitochondrion]. Cholesterol Intracellular Transport, no gene assigned. PMID 12370263, 12770731. specific mechanism not known, proton dependence for trans-mit transport has been suggested, however directionality and stoichiometry has not yet been elucidated. see PMID: 12770731 and others NJ
- L-Citrulline [mitochondrion] <-> L-Citrulline [cytosol]. Citrulline Mitochondrial Transport via Proton Antiport, encoded by SLC25A2 or SLC25A15. PMID 14598172.
- CO2 [cytosol] <-> CO2 [mitochondrion]. CO2 Transport (Diffusion), Mitochondrial, no gene assigned. PMID 3081508.
- CoA [cytosol] <-> CoA [mitochondrion]. Transport of Coenzyme A, encoded by SLC25A16. PMID 14598172. TV May not a "real" transporter, use in heart mitochondria model only
- Corticosterone [cytosol] <-> Corticosterone [mitochondrion]. Corticosterone Intracellular Transport, no gene assigned. unknown mechanism NJ
- All Trans Decaprenyl Diphosphate [cytosol] <-> All Trans Decaprenyl Diphosphate [mitochondrion]. Lipid, Flip-Flop Intracellular Transport, no gene assigned. PMID 12840657. ubiquinone precursor, transport by "diffusion" -> actually beleived to be flip-flop mechanism (PMID: 12840657). NJ
- Deoxyguanosine-5?-Triphosphate [cytosol] + Deoxyguanosine-5?-Diphosphate [mitochondrion] -> Deoxyguanosine-5?-Diphosphate [cytosol] + Deoxyguanosine-5?-Triphosphate [mitochondrion]. Transport of dGTP via dGDP Antiport, encoded by SLC25A19. PMID 11226231.
- Fumarate [cytosol] + Sulfate [mitochondrion] <-> Fumarate [mitochondrion] + Sulfate [cytosol]. Fumarate:Sulfate Antiport, Mitochondrial, encoded by SLC25A10. PMID 14598172, 4441366.
- L-Glutamine [cytosol] -> L-Glutamine [mitochondrion]. L-Glutamine Transport via Electroneutral Transporter, no gene assigned. PMID 1751541, 8993166. TV (6/7/2005) Study in rat liver (Soboll, 1991)
- H+ [cytosol] + L-Glutamate [cytosol] <-> H+ [mitochondrion] + L-Glutamate [mitochondrion]. L-Glutamate Reversible Transport via Proton Symport, Mitochondrial, encoded by SLC25A18 or SLC25A12 or SLC25A22 or SLC25A13. PMID 14598172.
- Glyoxylate [cytosol] <-> Glyoxylate [mitochondrion]. Glyoxylate Transport, Mitochondrial, no gene assigned. PMID 15240345.
- Glycerol [cytosol] <-> Glycerol [mitochondrion]. Transport of Glycerol, no gene assigned. PMID 15240345.
- Glycine [cytosol] <-> Glycine [mitochondrion]. Transport of Glycine, Passive, Mitochondrial, no gene assigned. PMID 7388024. TDV Biochim Biophys Acta. 1980 Jun 6;598(3):588-94
- Hydrogen Peroxide [cytosol] -> Hydrogen Peroxide [mitochondrion]. Hydrogen Peroxide Mitochondrial Transport, no gene assigned. PMID 2989289.
- L-Leucine [cytosol] <-> L-Leucine [mitochondrion]. Transport of L-Leucine, Mitochondrial, no gene assigned. PMID 11004451.
- (S)-Lactate [cytosol] -> (S)-Lactate [mitochondrion]. Transport of L-Lactate via Diffusion, Mitochondrial, encoded by AQP9. PMID 12096044, 16126913, 9733774.
- H+ [mitochondrion] + L-Lysine [cytosol] <-> H+ [cytosol] + L-Lysine [mitochondrion]. Transport of Lysine  via Ornithine Carrier, Mitochondrial, encoded by SLC25A2 or SLC25A15. PMID 14598172.
- N-Acetyl-L-Aspartate [mitochondrion] -> N-Acetyl-L-Aspartate [cytosol]. N-Acetyl-L-Aspartate Transport (Mitochondria to Cytosol), no gene assigned. PMID 11279290.
- Superoxide [cytosol] <-> Superoxide [mitochondrion]. Transport of peroxide Anion via Diffusion, Mitochondrial, no gene assigned. PMID 12939409. Wide specificity for 5'-nucleotides Also see EC 3.1.3.31 IT
- Oxygen [cytosol] <-> Oxygen [mitochondrion]. Transport of Oxygen, (Diffusion), no gene assigned. PMID 2551143.
- H2O [cytosol] + ATP [cytosol] + Phosphatidylcholine [mitochondrion] -> H+ [cytosol] + ADP [cytosol] + Orthophosphate [cytosol] + Phosphatidylcholine [cytosol]. Phosphatidylcholine Flippase (EC 3.6.3.1), encoded by ATP10A. PMID 10856717, 11353404. See PMID: 10856717 - FLOPPASE activity no detailed data on which compartment ATP hydrolysis occurs, so for the time being assumed to be cytosolic NJ
- Phosphatidylethanolamine [cytosol] <-> Phosphatidylethanolamine [mitochondrion]. Phosphatidylethanolamine Scramblase, no gene assigned. PMID 6548474. TV Metabolism at a glance
- H2O [cytosol] + ATP [cytosol] + Phosphatidylethanolamine [cytosol] -> H+ [cytosol] + ADP [cytosol] + Orthophosphate [cytosol] + Phosphatidylethanolamine [mitochondrion]. Phosphatidylethanolamine Flippase (EC 3.6.3.1), encoded by ATP8A1 or ATP10A. PMID 10198212, 10856717, 11353404. See PMID: 10856717 - flippase activity no detailed data on which compartment ATP hydrolysis occurs, so for the time being assumed to be cytosolic NJ
- Protoheme [mitochondrion] <-> Protoheme [cytosol]. Transport of Heme, no gene assigned. TDV changed name to"tm" to indicate mitochondrial transport NCD
- Pregnenolone [cytosol] <-> Pregnenolone [mitochondrion]. Transport of Pregnenolone, Mitochondrial, no gene assigned. unknown mechanism NJ
- H2O [cytosol] + ATP [cytosol] + Phosphatidylserine [cytosol] -> H+ [cytosol] + ADP [cytosol] + Orthophosphate [cytosol] + Phosphatidylserine [mitochondrion]. Phosphatidylserine Flippase, encoded by ATP8A1 or ATP10A. PMID 10198212, 10856717, 11353404. See PMID: 10856717 - flippase activity no detailed data on which compartment ATP hydrolysis occurs, so for the time being assumed to be cytosolic NJ
- Sarcosine [cytosol] -> Sarcosine [mitochondrion]. Transport of Sarcosine, Mitochondrial, no gene assigned. PMID 3196333, 3689314, 3689315.
- H2O [mitochondrion] + Thiamin Monophosphate [cytosol] <-> H2O [cytosol] + Thiamin Monophosphate [mitochondrion]. Thiamine Monophosphate Transport, Mitochondrial, no gene assigned. PMID 12014993, 9755848.
- 2 H2O [mitochondrion] + Thiamine Diphosphate [cytosol] -> 2 H2O [cytosol] + Thiamine Diphosphate [mitochondrion]. Thiamine Diphosphate Transport in via Anion Antiport, Mitochondria, no gene assigned. PMID 12014993.
- H+ [cytosol] + Thiamin [cytosol] -> H+ [mitochondrion] + Thiamin [mitochondrion]. Thiamine Transport in via Proton Symport, Mitochondrial, no gene assigned. PMID 12014993.
- 5Beta-Cholestane-3Alpha,7Alpha,12Alpha-Triol [cytosol] <-> 5Beta-Cholestane-3Alpha,7Alpha,12Alpha-Triol [mitochondrion]. Lipid, Flip-Flop Intracellular Transport, no gene assigned. PMID 12840657. cholesterol precursor, transport by "diffusion" -> actually beleived to be flip-flop mechanism (PMID: 12840657). NJ
- GTP [cytosol] + GDP [mitochondrion] <-> GDP [cytosol] + GTP [mitochondrion]. Mitochondrial Carrier (Mc) Tcdb:2.A.29.21.1, encoded by SLC25A6. PMID 11078702.
- Putrescine [mitochondrion] <-> Putrescine [cytosol]. Active Transport, no gene assigned. PMID 1526979.
- Acetone [mitochondrion] -> Acetone [extracellular space]. Free Diffusion, no gene assigned. PMID 4358819.
- 5Beta-Cholestane-3Alpha,7Alpha,26-Triol [mitochondrion] <-> 5Beta-Cholestane-3Alpha,7Alpha,26-Triol [cytosol]. Postulated Transport Reaction, no gene assigned. PMID 10884298, 6469982.
- Propanoyl Coenzyme A [cytosol] <-> Propanoyl Coenzyme A [mitochondrion]. Postulated Transport Reaction, no gene assigned. PMID 8584017.
- L-Serine [cytosol] -> L-Serine [mitochondrion]. Transport Reaction, no gene assigned. PMID 12930836, 16288981, 911815.
- L-Methionine [cytosol] -> L-Methionine [mitochondrion]. Transport Reaction, no gene assigned. PMID 12930836, 16288981, 911815.
- H+ [cytosol] + L-Phenylalanine [cytosol] -> H+ [mitochondrion] + L-Phenylalanine [mitochondrion]. Transport Reaction, no gene assigned. PMID 17603022, 6240978, 7876265.
- Orthophosphate [mitochondrion] + Glycerol 3-Phosphate [cytosol] -> Orthophosphate [cytosol] + Glycerol 3-Phosphate [mitochondrion]. Major Facilitator (Mfs) Tcdb:2.A.1.4.7, encoded by SLC37A1. PMID 12811562.
- L-2-Aminoadipate [mitochondrion] + L-Allysine [cytosol] <-> L-2-Aminoadipate [cytosol] + L-Allysine [mitochondrion]. Postulated Transport Reaction, no gene assigned. PMID 10049700, 10574970, 11389679, 11557028, 11564694, 12824232, 12930836, 14574404, 16288981, 911815.
- D-3-Amino-Isobutanoate [cytosol] <-> D-3-Amino-Isobutanoate [mitochondrion]. Transport of 3Aib_D into Mitochondria, no gene assigned. PMID 18195088. ATB0 is both sodium and chloride coupled, with reaction stoichiometry 2Na+:1cl:1amino acid. The transporter is localted in the intestine, has a broad substrate specificity (both neutral and cationic amino acids), but is not involved in the transport of aspartate, glutamate and proline (PMID:18195088).
- Dihydroxyacetone Phosphate [mitochondrion] -> Dihydroxyacetone Phosphate [cytosol]. Transport of Dihydroxyacetone Phosphate into Cytosol, no gene assigned. PMID 9555061, 9054409, 9082452, 20522896, 19280719. crystal structure of LFAB revealed 2 binding sites (in contrast to IFAB which has 1:1 stoichiometry) for oleate (PMID: 9054409). LFAB is expressed in liver, kidney, intestine, pancreas, stomach and lung (PMCID: PMC2670638). Once the long chain fatty acids enter the enterocytes, bind to the FABP reversibly, for transport into the E.R. to reconstitute triacylglycerols (PMID: 20522896, PMID: 19280719).
- Diphosphate [cytosol] <-> Diphosphate [mitochondrion]. Diphopshate Transporter, Mitochondrial, no gene assigned. added during gap-filling.
- Ubiquinol-10 [mitochondrion] <-> Ubiquinol-10 [cytosol]. Transport of Ubiquinol into Cytosol, no gene assigned. required for cholesterol synthesis in E.R.
- N-Acetylmethionine [cytosol] <-> N-Acetylmethionine [mitochondrion]. Transport of N-Acetylmethionine, Intracellular, no gene assigned. PMID 15337171, 21554324. Transport of N-acetylaspartate via murine sodium/dicarboxylate cotransporter NaDC3 and expression of this transporter and aspartoacylase II in ocular tissues in mouse. IT: I changed the intracellular transport to diffusion only as Na1[m] does not exist yet in the model
- Prostaglandin-A2 [mitochondrion] <-> Prostaglandin-A2 [cytosol]. Transport of Prostaglandin A2, Intracellular, no gene assigned. no evidence for such reaction,diffusion is assumed.
- Acetylhomoserine [mitochondrion] <-> Acetylhomoserine [cytosol]. Transport of Acetyl Homoserine, Intracellular, no gene assigned. no evidence for such reaction, diffusion is assumed.
- Phosphatidate [cytosol] <-> Phosphatidate [mitochondrion]. Transport of Phosphatidate, Mitochondrial, no gene assigned. PMID 22041191. taken from adipocyte model
- 5,10-Methylenetetrahydrofolate [cytosol] <-> 5,10-Methylenetetrahydrofolate [mitochondrion]. Transport of 5,10-Methylenetetrahydrofolate, Mitochondrial, no gene assigned. PMID 22041191. taken from adipocyte model
- H+ [cytosol] + 3-(4-Hydroxyphenyl)Lactate [cytosol] <-> H+ [mitochondrion] + 3-(4-Hydroxyphenyl)Lactate [mitochondrion]. Transport of 3-(4-Hydroxyphenyl)Lactate, Mitochondrial, no gene assigned.
- N-Acetyl-L-Glutamate [cytosol] <-> N-Acetyl-L-Glutamate [mitochondrion]. Transport of N-Acetyl-L-Glutamate, Mitochondrial, no gene assigned.
- L-Homoserine [mitochondrion] <-> L-Homoserine [cytosol]. Transport of L-Homoserine, Mitochondrial, no gene assigned.
- Prostaglandin E2 [mitochondrion] <-> Prostaglandin E2 [cytosol]. Transport of Prostaglandin E2, Mitochondrial, no gene assigned.
- 2 H+ + 5-Formiminotetrahydrofolate <-> Ammonium + 5,10-Methenyltetrahydrofolate in the cytosol. Formiminotetrahydrofolate Cyclodeaminase (Ec 4.3.1.4) (EC 3.2.1.18), encoded by FTCD or FTCD. PMID 22041191. taken from adipocyte model
- H+ [mitochondrion] + Keto-Phenylpyruvate [mitochondrion] <-> H+ [cytosol] + Keto-Phenylpyruvate [cytosol]. Transport of Phenylpyruvate via Proton Symport, Mitochondrial, encoded by MPC1 and MPC2. PMID 22883228, 25748677. The authors conclude that mMpc1 and mMpc2 are essential components of the MPC in mammalian mitochondrial. Later it was determined that transport occurs primarily with symport of proton. Our current understanding is that two proteins, mitochondrial pyruvate carriers MPC1 and MPC2, form a hetero-oligomeric complex in the IMM to facilitate pyruvate transport. This step is required for mitochondrial pyruvate oxidation and carboxylation-critical reactions in intermediary metabolism that are dysregulated in several common diseases.
- Cardiolipin [cytosol] <-> Cardiolipin [mitochondrion]. HMR 0587, no gene assigned. PMID 11812220, 15224187.
- 3Alpha,7Alpha,12Alpha-Trihydroxy-5Beta-Cholestanoate [cytosol] <-> 3Alpha,7Alpha,12Alpha-Trihydroxy-5Beta-Cholestanoate [mitochondrion]. Cholate Coenzyme A Ligase, encoded by SLC27A5 or SLC27A2. PMID 12543708.
- 27-Hydroxycholesterol [cytosol] <-> 27-Hydroxycholesterol [mitochondrion]. HMR 1764, no gene assigned. PMID 10748047.
- Protoporphyrin [cytosol] <-> Protoporphyrin [mitochondrion]. HMR 4756, encoded by ABCB6.
- Iron (Fe2+) [cytosol] -> Iron (Fe2+) [mitochondrion]. HMR_5420, encoded by SLC25A37 or SLC25A28.
- H+ [mitochondrial intermembrane space] -> H+ [mitochondrion]. Htmi, encoded by SLC25A14 or UCP3 or UCP3 or UCP2 or SLC25A14 or UCP1 or SLC25A27.
- Citrate [cytosol] + Phosphoenolpyruvate [mitochondrion] <-> Phosphoenolpyruvate [cytosol] + Citrate [mitochondrion]. Citrate Transport, Mitochondrial, encoded by SLC25A1. PMID 14598172. antiport with PEP IF
- Citrate [mitochondrion] -> Citrate [cytosol]. Citratetransporter,mitochondrial, no gene assigned.
- O-Acetylcarnitine [cytosol] + L-Carnitine [mitochondrion] <-> O-Acetylcarnitine [mitochondrion] + L-Carnitine [cytosol]. Mitochondrial Carrier (Mc) Tcdb:2.A.29.8.3, encoded by SLC25A20. PMID 14598172, 1735445, 18406340, 1988962, 2351134, 2355017, 6361812, 7892212, 8132483.
- L-Carnitine [mitochondrion] + L-Palmitoylcarnitine [cytosol] <-> L-Carnitine [cytosol] + L-Palmitoylcarnitine [mitochondrion]. Mitochondrial Carrier (Mc) Tcdb:2.A.29.8.3, encoded by SLC25A20. PMID 14598172, 1735445, 18406340, 1988962, 2351134, 2355017, 6361812, 7892212, 8132483.
- L-Carnitine [mitochondrion] + O-Propanoylcarnitine [cytosol] <-> L-Carnitine [cytosol] + O-Propanoylcarnitine [mitochondrion]. Mitochondrial Carrier (Mc) Tcdb:2.A.29.8.3, encoded by SLC25A20. PMID 14598172, 1735445, 18406340, 1988962, 2351134, 2355017, 6361812, 7892212, 8132483.
- L-Carnitine [cytosol] + Gamma-Linolenoylcarnitine [mitochondrion] <-> L-Carnitine [mitochondrion] + Gamma-Linolenoylcarnitine [cytosol]. HMR_2748, encoded by SLC22A9 or SLC22A1 or SLC25A20 or SLC25A29 or SLC22A4.
- L-Carnitine [cytosol] + C20:4 Carnitine [mitochondrion] <-> L-Carnitine [mitochondrion] + C20:4 Carnitine [cytosol]. HMR 2757, encoded by SLC22A9 or SLC22A1 or SLC25A20 or SLC25A29 or SLC22A4.

Genes: ABAT, SLC16A1, SLC25A11, SLC25A10, SLC25A26, SLC25A2, SLC25A15, SLC25A4, SLC25A6, SLC25A5, STARD3, SLC25A1, SLC25A16, SLC25A19, SLC25A18, SLC25A12, SLC25A22, SLC25A13, AQP9, ATP10A, ATP8A1, SLC25A20, SLC37A1, FTCD, MPC1, MPC2, SLC27A5, SLC27A2, SLC22A9, SLC22A1, SLC25A29, SLC22A4, ABCB6, SLC25A37, SLC25A28, SLC25A14, UCP3, UCP2, UCP1, SLC25A27